Aminosugar metabolism in Streptococcus agalactiae MRI Z1 202
Subsystem of AGORA2 Streptococcus agalactiae MRI Z1 202, a genome-scale metabolic model of Streptococcus agalactiae MRI Z1 202, version 2.01. It holds 18 reactions and 31 genes.

1. Hexosaminidase (AHEXASE3), EC 3.2.1.52
   N,N-diacetylchitobiose + Water <-> 2 N-acetyl-D-glucosamine  (cytosol)
   Genes: SAG0115_RS0101960 or SAG0115_RS0100875

2. N-Acetylglucosamine Kinase (ACGAMK), EC 2.7.1.59
   N-acetyl-D-glucosamine + ATP -> N-acetyl-D-glucosamine 6-phosphate(2-) + ADP + proton  (cytosol)

3. Phosphoacetylglucosamine Mutase (ACGAMPM), EC 5.4.2.3
   N-acetyl-D-glucosamine 6-phosphate(2-) <-> N-Acetyl-D-glucosamine 1-phosphate  (cytosol)
   Genes: WP_000530457.1 or SAG0115_RS0105640 or WP_000077185.1_A or WP_000530455.1 or SAG0115_RS0107325 or SAG0115_RS01000000110015 or WP_000077185.1_B or SAG0115_RS01000000110085

4. UDP-N-Acetylglucosamine Diphosphorylase (UAGDP), EC 2.7.7.23
   N-Acetyl-D-glucosamine 1-phosphate + proton + UTP -> Diphosphate + UDP-N-acetyl-alpha-D-glucosamine(2-)  (cytosol)
   Genes: 1154839.3.1862_5_4.peg

5. UDP-N-acetylglucosamine 2-epimerase (UAG2E), EC 5.1.3.14
   UDP-N-acetyl-alpha-D-glucosamine(2-) <-> UDP-N-acetyl-D-mannosamine  (cytosol)
   Genes: WP_000717643.1 or SAG0115_RS0104435

6. beta-1,4-N-acetylmannosaminyltransferase (UACMAMAT), EC 2.4.1.187
   UDP-N-acetyl-D-mannosamine + Undecaprenyl diphospho N-acetyl-glucosamine <-> N-Acetyl-beta-D-mannosaminyl-1,4-N-acetyl-D- glucosaminyldiphosphoundecaprenol + proton + UDP  (cytosol)

7. UDP-N-acetyl-D-glucosamine 2-epimerase (Hydrolysis) (UAG2EMA), EC 3.2.1.183, 5.1.3.14, 5.1.3.7
   Water + UDP-N-acetyl-alpha-D-glucosamine(2-) <-> N-acetyl-D-mannosamine + proton + UDP  (cytosol)
   Genes: SAG0115_RS0104435 or WP_000717643.1

8. N-acetylneuraminate synthase (ACNAMS), EC 2.5.1.56, 4.1.3.19
   N-acetyl-D-mannosamine + Water + Phosphoenolpyruvate -> N-acetylneuraminate + hydrogenphosphate  (cytosol)
   Genes: WP_000262522.1 or SAG0115_RS0104440

9. N-Acetylneuraminate lyase (ACNML), EC 4.1.3.3
   N-acetylneuraminate -> N-acetyl-D-mannosamine + Pyruvate  (cytosol)
   Genes: (WP_000654093.1 or SAG0115_RS0105315) or (SAG0115_RS0105315 or WP_000654093.1)

10. N-Acetyl-D-Mannosamine Kinase (AMANK), EC 2.7.1.60
   N-acetyl-D-mannosamine + ATP -> N-acetyl-D-mannosamine 6-phosphate(2-) + ADP + proton  (cytosol)
   Genes: SAG0115_RS0105310

11. N-acetylmannosamine 6-phosphate epimerase (AMANAPEr), EC 5.1.3.9
   N-acetyl-D-mannosamine 6-phosphate(2-) <-> N-acetyl-D-glucosamine 6-phosphate(2-)  (cytosol)
   Genes: SAG0115_RS0105345 or WP_001120326.1

12. N-Acetylglucosamine-6-Phosphate Deacetylase (AGDC), EC 3.5.1.25
   N-acetyl-D-glucosamine 6-phosphate(2-) + Water -> Acetate + D-Glucosamine 6-phosphate  (cytosol)
   Genes: nagA [WP_000170470.1] or SAG0115_RS0107705

13. Glucosamine-6-Phosphate Deaminase (G6PDA), EC 3.5.99.6
   D-Glucosamine 6-phosphate + Water -> D-Fructose 6-phosphate + Ammonium  (cytosol)
   Genes: WP_001263956.1 or SAG0115_RS0102420

14. Glutamine-Fructose-6-Phosphate Transaminase (GF6PTA), EC 2.6.1.16
   D-Fructose 6-phosphate + L-glutamine -> D-Glucosamine 6-phosphate + L-glutamate  (cytosol)
   Genes: 1154839.3.597.peg

15. CMP Sialic Acid Synthase (CMPSAS), EC 2.7.7.43
   N-acetylneuraminate + CTP -> CMP-N-acetyl-beta-neuraminate(2-) + Diphosphate  (cytosol)
   Genes: SAG0115_RS0104425

16. UDP-N-Acetylglucosamine 4-Epimerase (UAG4E), EC 5.1.3.7
   UDP-N-acetyl-alpha-D-glucosamine(2-) <-> UDP-N-acetyl-D-galactosamine(2-)  (cytosol)
   Genes: SAG0115_RS0106845

17. UDP-N-acetylglucosamine 1-carboxyvinyltransferase (EC 2.5.1.7) (UAGCVT_r)
   Phosphoenolpyruvate + UDP-N-acetyl-alpha-D-glucosamine(2-) <-> hydrogenphosphate + UDP-N-acetyl-3-O-(1-carboxyvinyl)-D-glucosamine  (cytosol)
   Genes: SAG0115_RS0102635 or SAG0115_RS0102750 or WP_001226236.1 or WP_000357884.1

18. UDPglucosamine 4-epimerase (G4E)
   UDP-glucosamine <-> UDP-galactosamine  (cytosol)
   Genes: SAG0115_RS0106845